One subsystem of AGORA2 Escherichia coli PA33, a genome-scale metabolic model of Escherichia coli PA33, version 2.01: 4 reactions and 4 genes.

1. Carnityl-CoA dehydratse, EC 4.2.1.149
   L-Carnitinyl-CoA <-> crotonobetainyl-CoA + H2O  (cytosol)
   Genes: ECPA33_RS24510

2. 2,3-dihydroxybenzoate adenylate synthase, EC 2.7.7.58
   2,3-Dihydroxybenzoate + ATP + H+ -> (2,3-Dihydroxybenzoyl)adenylate + Diphosphate  (cytosol)
   Genes: ECPA33_RS21685

3. NADPH protein-disulfide oxidoreductase
   NADP+ + Protein dithiol <-> H+ + NADPH + Protein disulfide  (cytosol)
   Genes: ECPA33_RS01390

4. Peptide-methionine thioredoxin-disulfide S-oxidoreductase
   H2O + Peptide-L-methionine + Oxidized thioredoxin <-> Peptide-L-methionine (R)-S-oxide + Reduced thioredoxin  (cytosol)
   Genes: ECPA33_RS13560

Subsystem: Others